Cardiolipin Biosynthesis CL(18:1(9Z)/18:1(11Z)/22:5(4Z,7Z,10Z,13Z,16Z)/22:6(4Z,7Z,10Z,13Z,16Z,19Z)) (SMP0070916, PW071932)

Organism: Mus musculus
Category: Metabolic

Summary:
Cardiolipin (CL) is an important component of the inner mitochondrial membrane where it constitutes about 20% of the total lipid composition. It is essential for the optimal function of numerous enzymes that are involved in mitochondrial energy metabolism (Wikipedia). Cardiolipin biosynthesis occurs mainly in the mitochondria, but there also exists an alternative synthesis route for CDP-diacylglycerol that takes place in the endoplasmic reticulum. This second route may supplement this pathway. All membrane-localized enzymes are coloured dark green in the image. First, dihydroxyacetone phosphate (or glycerone phosphate) from glycolysis is used by the cytosolic enzyme glycerol-3-phosphate dehydrogenase [NAD(+)] to synthesize sn-glycerol 3-phosphate. Second, the mitochondrial outer membrane enzyme glycerol-3-phosphate acyltransferase esterifies an acyl-group to the sn-1 position of sn-glycerol 3-phosphate to form 1-acyl-sn-glycerol 3-phosphate (lysophosphatidic acid or LPA). Third, the enzyme 1-acyl-sn-glycerol-3-phosphate acyltransferase converts LPA into phosphatidic acid (PA or 1,2-diacyl-sn-glycerol 3-phosphate) by esterifying an acyl-group to the sn-2 position of the glycerol backbone. PA is then transferred to the inner mitochondrial membrane to continue cardiolipin synthesis. Fourth, magnesium-dependent phosphatidate cytidylyltransferase catalyzes the conversion of PA into CDP-diacylglycerol. Fifth, CDP-diacylglycerol--glycerol-3-phosphate 3-phosphatidyltransferase synthesizes phosphatidylglycerophosphate (PGP). Sixth, phosphatidylglycerophosphatase and protein-tyrosine phosphatase dephosphorylates PGP to form phosphatidylglycerol (PG). Last, cardiolipin synthase catalyzes the synthesis of cardiolipin by transferring a phosphatidyl group from a second CDP-diacylglycerol to PG. It requires a divalent metal cation cofactor.

Reactions and transport:
1. NADH + Dihydroxyacetone phosphate + Hydrogen Ion => NAD + Glycerol 3-phosphate; catalysed by Glycerol-3-phosphate dehydrogenase [NAD(+)], cytoplasmic (Gpd1)
2. Oleoyl-CoA + Glycerol 3-phosphate => Coenzyme A + LPA(18:1(9Z)/0:0); catalysed by Glycerol-3-phosphate acyltransferase 1, mitochondrial (Gpam)
3. LPA(18:1(9Z)/0:0) + cis-Vaccenoyl-CoA => Coenzyme A + PA(18:1(9Z)/18:1(11Z)); catalysed by 1-acyl-sn-glycerol-3-phosphate acyltransferase epsilon (Agpat5)
4. Transport: PA(18:1(9Z)/18:1(11Z)) [Mitochondrial Outer Membrane] => PA(18:1(9Z)/18:1(11Z)) [Mitochondrial Inner Membrane]
5. Cytidine triphosphate + PA(18:1(9Z)/18:1(11Z)) => CDP-DG(18:1(9Z)/18:1(11Z)) + Pyrophosphate; catalysed by Phosphatidate cytidylyltransferase 2 (Cds2); EC 2.7.7.41
6. CDP-DG(18:1(9Z)/18:1(11Z)) + Glycerol 3-phosphate => Cytidine monophosphate + PGP(18:1(9Z)/18:1(11Z)); catalysed by CDP-diacylglycerol--glycerol-3-phosphate 3-phosphatidyltransferase, mitochondrial (Pgs1); EC 2.7.8.5
7. Water + PGP(18:1(9Z)/18:1(11Z)) => PG(18:1(9Z)/18:1(11Z)) + Phosphate; catalysed by Phosphatidylglycerophosphatase and protein-tyrosine phosphatase 1 (Ptpmt1)
8. PG(18:1(9Z)/18:1(11Z)) + CDP-DG(22:5(4Z,7Z,10Z,13Z,16Z)/22:6(4Z,7Z,10Z,13Z,16Z,19Z)) => Cytidine monophosphate + CL(18:1(9Z)/18:1(11Z)/22:5(4Z,7Z,10Z,13Z,16Z)/22:6(4Z,7Z,10Z,13Z,16Z,19Z)); catalysed by Cardiolipin synthase (CMP-forming) (Crls1)

Linked pathways:
Glycolysis via Dihydroxyacetone phosphate

Proteins:
Glycerol-3-phosphate acyltransferase 1, mitochondrial (Gpam, Q61586); Phosphatidylglycerophosphatase and protein-tyrosine phosphatase 1 (Ptpmt1, Q66GT5); CDP-diacylglycerol--glycerol-3-phosphate 3-phosphatidyltransferase, mitochondrial (Pgs1, Q8BHF7); Phosphatidate cytidylyltransferase 2 (Cds2, Q99L43); 1-acyl-sn-glycerol-3-phosphate acyltransferase epsilon (Agpat5, Q9D1E8); Cardiolipin synthase (CMP-forming) (Crls1, Q80ZM8); Glycerol-3-phosphate dehydrogenase [NAD(+)], cytoplasmic (Gpd1, P13707)

Metabolites:
CDP-DG(18:1(9Z)/18:1(11Z)); CDP-DG(22:5(4Z,7Z,10Z,13Z,16Z)/22:6(4Z,7Z,10Z,13Z,16Z,19Z)); CL(18:1(9Z)/18:1(11Z)/22:5(4Z,7Z,10Z,13Z,16Z)/22:6(4Z,7Z,10Z,13Z,16Z,19Z)); Coenzyme A; Cytidine monophosphate; Cytidine triphosphate; Dihydroxyacetone phosphate; Glycerol 3-phosphate; Hydrogen Ion; LPA(18:1(9Z)/0:0); NAD; NADH; Oleoyl-CoA; PA(18:1(9Z)/18:1(11Z)); PG(18:1(9Z)/18:1(11Z)); PGP(18:1(9Z)/18:1(11Z)); Phosphate; Pyrophosphate; Water; cis-Vaccenoyl-CoA